# Cardiolipin Biosynthesis CL(22:5(4Z,7Z,10Z,13Z,16Z)/22:6(4Z,7Z,10Z,13Z,16Z,19Z)/22:6(4Z,7Z,10Z,13Z,16Z,19Z)/18:1(9Z)) (SMP0080230, PW081246)

Organism: Bos taurus
Category: Metabolic

## Description
Cardiolipin (CL) is an important component of the inner mitochondrial membrane where it constitutes about 20% of the total lipid composition. It is essential for the optimal function of numerous enzymes that are involved in mitochondrial energy metabolism. (Wikipedia) Cardiolipin biosynthesis occurs mainly in the mitochondria, but there also exists an alternative synthesis route for CDP-diacylglycerol that takes place in the endoplasmic reticulum. This second route may supplement this pathway. All membrane-localized enzymes are coloured dark green in the image. First, dihydroxyacetone phosphate (or glycerone phosphate) from glycolysis is used by the cytosolic enzyme glycerol-3-phosphate dehydrogenase [NAD(+)] to synthesize sn-glycerol 3-phosphate. Second, the mitochondrial outer membrane enzyme glycerol-3-phosphate acyltransferase esterifies an acyl-group to the sn-1 position of sn-glycerol 3-phosphate to form 1-acyl-sn-glycerol 3-phosphate (lysophosphatidic acid or LPA). Third, the enzyme 1-acyl-sn-glycerol-3-phosphate acyltransferase converts LPA into phosphatidic acid (PA or 1,2-diacyl-sn-glycerol 3-phosphate) by esterifying an acyl-group to the sn-2 position of the glycerol backbone. PA is then transferred to the inner mitochondrial membrane to continue cardiolipin synthesis. Fourth, magnesium-dependent phosphatidate cytidylyltransferase catalyzes the conversion of PA into CDP-diacylglycerol. Fifth, CDP-diacylglycerol--glycerol-3-phosphate 3-phosphatidyltransferase synthesizes phosphatidylglycerophosphate (PGP). Sixth, phosphatidylglycerophosphatase and protein-tyrosine phosphatase dephosphorylates PGP to form phosphatidylglycerol (PG). Last, cardiolipin synthase catalyzes the synthesis of cardiolipin by transferring a phosphatidyl group from a second CDP-diacylglycerol to PG. It requires a divalent metal cation cofactor.

## Proteins
Glycerol-3-phosphate dehydrogenase [NAD(+)], cytoplasmic (GPD1, Q5EA88); Phosphatidate cytidylyltransferase 2 (CDS2, A0JNC1); Dihydroxyacetone phosphate acyltransferase (GNPAT, A4IF87); CDP-diacylglycerol--glycerol-3-phosphate 3-phosphatidyltransferase, mitochondrial (PGS1, Q2KJ28); CRLS1 protein (CRLS1, A5PJS7); Protein tyrosine phosphatase, mitochondrial 1 (PTPMT1, Q2NKZ7); 1-acyl-sn-glycerol-3-phosphate acyltransferase delta (AGPAT4, Q5E9R2)

## Metabolites
CDP-DG(22:5(4Z,7Z,10Z,13Z,16Z)/22:6(4Z,7Z,10Z,13Z,16Z,19Z)); CDP-DG(22:6(4Z,7Z,10Z,13Z,16Z,19Z)/18:1(9Z)); CL(22:5(4Z,7Z,10Z,13Z,16Z)/22:6(4Z,7Z,10Z,13Z,16Z,19Z)/22:6(4Z,7Z,10Z,13Z,16Z,19Z)/18:1(9Z)); Coenzyme A; Cytidine monophosphate; Cytidine triphosphate; Dihydroxyacetone phosphate; Docosahexaenoyl-CoA; Glycerol 3-phosphate; Hydrogen Ion; LPA(22:5(4Z,7Z,10Z,13Z,16Z)/0:0); NAD; NADH; Osbondoyl-CoA; PA(22:5(4Z,7Z,10Z,13Z,16Z)/22:6(4Z,7Z,10Z,13Z,16Z,19Z)); PG(22:5(4Z,7Z,10Z,13Z,16Z)/22:6(4Z,7Z,10Z,13Z,16Z,19Z)); PGP(22:5(4Z,7Z,10Z,13Z,16Z)/22:6(4Z,7Z,10Z,13Z,16Z,19Z)); Phosphate; Pyrophosphate; Water

## Reactions and transport
1. NADH + Dihydroxyacetone phosphate + Hydrogen Ion => NAD + Glycerol 3-phosphate; catalyst: Glycerol-3-phosphate dehydrogenase [NAD(+)], cytoplasmic (GPD1)
2. Osbondoyl-CoA + Glycerol 3-phosphate => Coenzyme A + LPA(22:5(4Z,7Z,10Z,13Z,16Z)/0:0); catalyst: Dihydroxyacetone phosphate acyltransferase (GNPAT)
3. Docosahexaenoyl-CoA + LPA(22:5(4Z,7Z,10Z,13Z,16Z)/0:0) => Coenzyme A + PA(22:5(4Z,7Z,10Z,13Z,16Z)/22:6(4Z,7Z,10Z,13Z,16Z,19Z)); catalyst: 1-acyl-sn-glycerol-3-phosphate acyltransferase delta (AGPAT4)
4. Transport: PA(22:5(4Z,7Z,10Z,13Z,16Z)/22:6(4Z,7Z,10Z,13Z,16Z,19Z)) [Mitochondrial Outer Membrane] => PA(22:5(4Z,7Z,10Z,13Z,16Z)/22:6(4Z,7Z,10Z,13Z,16Z,19Z)) [Mitochondrial Inner Membrane]
5. Cytidine triphosphate + PA(22:5(4Z,7Z,10Z,13Z,16Z)/22:6(4Z,7Z,10Z,13Z,16Z,19Z)) => Pyrophosphate + CDP-DG(22:5(4Z,7Z,10Z,13Z,16Z)/22:6(4Z,7Z,10Z,13Z,16Z,19Z)); catalyst: Phosphatidate cytidylyltransferase 2 (CDS2); EC 2.7.7.41
6. CDP-DG(22:5(4Z,7Z,10Z,13Z,16Z)/22:6(4Z,7Z,10Z,13Z,16Z,19Z)) + Glycerol 3-phosphate => Cytidine monophosphate + PGP(22:5(4Z,7Z,10Z,13Z,16Z)/22:6(4Z,7Z,10Z,13Z,16Z,19Z)); catalyst: CDP-diacylglycerol--glycerol-3-phosphate 3-phosphatidyltransferase, mitochondrial (PGS1); EC 2.7.8.5
7. Water + PGP(22:5(4Z,7Z,10Z,13Z,16Z)/22:6(4Z,7Z,10Z,13Z,16Z,19Z)) => PG(22:5(4Z,7Z,10Z,13Z,16Z)/22:6(4Z,7Z,10Z,13Z,16Z,19Z)) + Phosphate; catalyst: Protein tyrosine phosphatase, mitochondrial 1 (PTPMT1)
8. CDP-DG(22:6(4Z,7Z,10Z,13Z,16Z,19Z)/18:1(9Z)) + PG(22:5(4Z,7Z,10Z,13Z,16Z)/22:6(4Z,7Z,10Z,13Z,16Z,19Z)) => Cytidine monophosphate + CL(22:5(4Z,7Z,10Z,13Z,16Z)/22:6(4Z,7Z,10Z,13Z,16Z,19Z)/22:6(4Z,7Z,10Z,13Z,16Z,19Z)/18:1(9Z)); catalyst: CRLS1 protein (CRLS1)

## Linked pathways
Glycolysis via Dihydroxyacetone phosphate